C5-Branched dibasic acid metabolism in Gluconacetobacter xylinus (strain NBRC 3288 / BCRC 11682 / LMG 1693)
Subsystem of Path2Models BMID000000140334, a genome-scale metabolic model of Gluconacetobacter xylinus (strain NBRC 3288 / BCRC 11682 / LMG 1693). It holds 6 reactions and 14 genes.
The model assigns no subsystems; reactions are grouped by the KEGG pathway of their KEGG reaction, so a group may be only a fragment of its pathway. Arrows are two-way because the pipeline did not curate directions.

reaction | equation | compartment | EC | gene rule | PMID
R03898 | H2O + citraconate(2-) ⇌ D-erythro-3-methylmalate(2-) | intracellular | 4.2.1.35 | GLX_09180 or GLX_09190 | -
(2R,3S)-3-methylmalate:NAD+ oxidoreductase | NADH(2-) + CO(2) + 2-oxobutanoate ⇌ D-erythro-3-methylmalate(2-) + NAD(+) | intracellular | 1.1.1.85, 1.1.1.n5 | GLX_09170 | -
(R)-2-Methylmalate hydro-lyase | H2O + citraconate(2-) ⇌ D-citramalate(2-) | intracellular | 4.2.1.35 | GLX_09180 or GLX_09190 | -
pyruvate:pyruvate acetaldehydetransferase (decarboxylating) | H(+) + 2 pyruvate ⇌ CO(2) + 2-acetyllactate | intracellular | 2.2.1.6, 4.1.3.18 | GLX_13690 or GLX_16840 or GLX_16850 or MetaCyc_GHBT_1401_MONOMER or MetaCyc_GHBT_1729_MONOMER or MetaCyc_GHBT_1730_MONOMER or MetaCyc_GHBT_2807_MONOMER | -
2-Acetolactate carboxy-lyase | H(+) + 2-acetyllactate ⇌ CO(2) + (R)-acetoin | intracellular | 4.1.1.5 | GLX_13700 or MetaCyc_GHBT_1402_MONOMER | -
Itaconate:CoA ligase (ADP-forming) | CoA + itaconate(2-) + ATP ⇌ itaconyl-CoA(5-) + ADP + phosphate | intracellular | 6.2.1.5 | GLX_00320 or GLX_00330 | -